One subsystem of bin_126 (David-Lee86/min-com-choc), a genome-scale metabolic model of an organism or community that the file does not name: 4 reactions.

1. L-Glutamine amidohydrolase
   L-glutamine + H2O -> L-glutamate + ammonia + H+  (cytosol)

2. RXN-9386
   a tRNAGln + L-glutamate + ATP -> an L-glutamyl-[tRNAGln] + AMP + diphosphate  (cytosol)

3. RXN-20082
   ATP + an L-glutamyl-[tRNAGln] -> a 5-phosphooxy-L-glutamyl-[tRNAGln] + ADP  (cytosol)

4. RXN-20083
   a 5-phosphooxy-L-glutamyl-[tRNAGln] + ammonia -> an L-glutaminyl-[tRNAGln] + phosphate  (cytosol)

Subsystem: glutaminyl-tRNAgln biosynthesis via transamidation